One subsystem of Path2Models BMID000000141238, a genome-scale metabolic model of Bacillus cereus subsp. cytotoxis (strain NVH 391-98): 13 reactions and 13 genes.
The model assigns no subsystems; reactions are grouped by the KEGG pathway of their KEGG reaction, so a group may be only a fragment of its pathway. Arrows are two-way because the pipeline did not curate directions.

- CO(2) + D-ribulose 5-phosphate(2-) + NADPH <=> 6-phosphonatooxy-D-gluconate + NADP(+) in the intracellular. 6-phospho-D-gluconate:NADP+ 2-oxidoreductase (decarboxylating) (EC 1.1.1.-, 1.1.1.44), encoded by gnd or MetaCyc_GH2A_1778_MONOMER or MetaCyc_GH2A_2849_MONOMER. KEGG R01528.
- CO(2) + 2-oxoglutarate + NADPH <=> NADP(+) + isocitrate(3-) in the intracellular. Isocitrate:NADP+ oxidoreductase (decarboxylating) (EC 1.1.1.42), encoded by icd. KEGG R00267.
- H(+) + 6-O-phosphono-D-glucono-1,5-lactone + NADPH <=> NADP(+) + beta-D-glucose 6-phosphate(2-) in the intracellular. D-glucose-6-phosphate:NADP+ 1-oxidoreductase (EC 1.1.1.49), no gene assigned. KEGG R00835, R02736.
- H(+) + glutathione disulfide(2-) + NADPH <=> NADP(+) + 2 glutathione in the intracellular. glutathione:NADP+ oxidoreductase (EC 1.6.4.2, 1.8.1.7), encoded by MetaCyc_GH2A_2965_MONOMER. KEGG R00115.
- hydrogen peroxide + 2 glutathione <=> glutathione disulfide(2-) + 2 H2O in the intracellular. glutathione:hydrogen-peroxide oxidoreductase (EC 1.11.1.9), encoded by BCER98_RS08330 or MetaCyc_GH2A_1710_MONOMER. KEGG R00274.
- lipid + glutathione disulfide(2-) + 2 H2O <=> alkyl hydroperoxide + 2 glutathione in the intracellular. glutathione:lipid-hydroperoxide oxidoreductase (EC 1.11.1.12), encoded by MetaCyc_GH2A_1710_MONOMER. KEGG R03167.
- H(+) + glutathionylspermidinium(2+) + ADP + phosphate <=> spermidine(3+) + ATP + glutathione in the intracellular. gamma-L-glutamyl-L-cysteinyl-glycine:spermidine ligase (ADP-forming) (EC 6.3.1.8, 6.3.1.9), encoded by BCER98_RS06980 or MetaCyc_GH2A_1426_MONOMER. KEGG R01917.
- spermidine(3+) + glutathione <=> glutathionylspermidinium(2+) + H2O in the intracellular. gamma-L-glutamyl-L-cysteinyl-glycine:spermidine amidase (EC 3.5.1.-, 3.5.1.78), encoded by BCER98_RS06980. KEGG R01918.
- H(+) + spermidine(3+) + 5'-S-methyl-5'-thioadenosine <=> putrescine + S-adenosylmethioninaminium in the intracellular. S-adenosylmethioninamine:putrescine 3-aminopropyltransferase (EC 2.5.1.16), encoded by speE or MetaCyc_GH2A_4018_MONOMER. KEGG R01920.
- H(+) + 5'-S-methyl-5'-thioadenosine + spermine(4+) <=> spermidine(3+) + S-adenosylmethioninaminium in the intracellular. S-adenosylmethioninamine:spermidine 3-aminopropyltransferase (EC 2.5.1.16, 2.5.1.22), encoded by speE. KEGG R02869.
- H(+) + 5'-S-methyl-5'-thioadenosine + aminopropylcadaverine <=> S-adenosylmethioninaminium + cadaverine in the intracellular. S-adenosylmethioninamine:cadaverine 3-aminopropyltransferase (EC 2.5.1.16), encoded by speE. KEGG R08359.
- H2O + L-cysteinylglycine <=> glycine + L-cysteine zwitterion in the intracellular. L-cysteinylglycine dipeptidase (EC 3.4.11.1, 3.4.11.2, 3.4.11.23, 3.4.13.-, 3.4.13.18, 3.4.13.3), encoded by BCER98_RS17870 or BCER98_RS09315. KEGG R00899.
- H2O + R-S-Cysteinylglycine <=> S-alkyl-L-cysteine + glycine in the intracellular. R04951 (EC 3.4.11.1, 3.4.11.2, 3.4.11.23, 3.4.13.-), encoded by BCER98_RS17870 or BCER98_RS09315. KEGG R04951.

Genes: gnd, MetaCyc_GH2A_1778_MONOMER, MetaCyc_GH2A_2849_MONOMER, speE, MetaCyc_GH2A_4018_MONOMER, BCER98_RS08330, MetaCyc_GH2A_1710_MONOMER, icd, BCER98_RS06980, MetaCyc_GH2A_1426_MONOMER, BCER98_RS17870, BCER98_RS09315, MetaCyc_GH2A_2965_MONOMER

Subsystem: Glutathione metabolism